One subsystem of Path2Models BMID000000141927, a genome-scale metabolic model of Leuconostoc mesenteroides subsp. mesenteroides J18: 1 reaction and 1 gene.
The model assigns no subsystems; reactions are grouped by the KEGG pathway of their KEGG reaction, so a group may be only a fragment of its pathway. Arrows are two-way because the pipeline did not curate directions.

- indole + D-glyceraldehyde 3-phosphate ⇌ (1S,2R)-1-C-(indol-3-yl)glycerol 3-phosphate(2-) in the intracellular. (1S,2R)-1-C-(indol-3-yl)glycerol 3-phosphate D-glyceraldehyde-3-phosphate-lyase (EC 4.1.2.8, 4.2.1.20), encoded by MI1_05180.

Subsystem: Benzoxazinoid biosynthesis